Cardiolipin Biosynthesis CL(22:5(4Z,7Z,10Z,13Z,16Z)/18:0/20:2(11Z,14Z)/16:0) (SMP0695492)

Organism: Rattus norvegicus
Category: Metabolite Pathway / Metabolic
Propagated by homology from SMP0238970

Description:
Cardiolipin (CL) is an important component of the inner mitochondrial membrane where it constitutes about 20% of the total lipid composition. It is essential for the optimal function of numerous enzymes that are involved in mitochondrial energy metabolism (Wikipedia). Cardiolipin biosynthesis occurs mainly in the mitochondria, but there also exists an alternative synthesis route for CDP-diacylglycerol that takes place in the endoplasmic reticulum. This second route may supplement this pathway. All membrane-localized enzymes are coloured dark green in the image. First, dihydroxyacetone phosphate (or glycerone phosphate) from glycolysis is used by the cytosolic enzyme glycerol-3-phosphate dehydrogenase [NAD(+)] to synthesize sn-glycerol 3-phosphate. Second, the mitochondrial outer membrane enzyme glycerol-3-phosphate acyltransferase esterifies an acyl-group to the sn-1 position of sn-glycerol 3-phosphate to form 1-acyl-sn-glycerol 3-phosphate (lysophosphatidic acid or LPA). Third, the enzyme 1-acyl-sn-glycerol-3-phosphate acyltransferase converts LPA into phosphatidic acid (PA or 1,2-diacyl-sn-glycerol 3-phosphate) by esterifying an acyl-group to the sn-2 position of the glycerol backbone. PA is then transferred to the inner mitochondrial membrane to continue cardiolipin synthesis. Fourth, magnesium-dependent phosphatidate cytidylyltransferase catalyzes the conversion of PA into CDP-diacylglycerol. Fifth, CDP-diacylglycerol--glycerol-3-phosphate 3-phosphatidyltransferase synthesizes phosphatidylglycerophosphate (PGP). Sixth, phosphatidylglycerophosphatase and protein-tyrosine phosphatase dephosphorylates PGP to form phosphatidylglycerol (PG). Last, cardiolipin synthase catalyzes the synthesis of cardiolipin by transferring a phosphatidyl group from a second CDP-diacylglycerol to PG. It requires a divalent metal cation cofactor.

References:
PMID 15057822, PMID 22673903, PMID 15489334, PMID 15632090